# Biosynthesis of cofactors - Massilia sp. NR 4-1 (part 2 of 2)
KEGG pathway mnr01240
Organism: Massilia sp. NR 4-1 (Prokaryotes > Bacteria > Betaproteobacteria > Massilia)
Projected from a reference pathway through KEGG orthologs, so not all of it need apply to this organism.

[Cobalamin biosynthesis, anaerobic, uroporphyrinogen III => sirohydrochlorin => cobyrinate a,c-diamide (module M00924, partly present)]
Step 1: Uroporphyrinogen III => Precorrin 2. 2 S-Adenosyl-L-methionine + Uroporphyrinogen III <=> 2 S-Adenosyl-L-homocysteine + Precorrin 2 (R03194, EC 2.1.1.107). Catalysed by uroporphyrin-III C-methyltransferase: ACZ75_11380; uroporphyrin-III C-methyltransferase: ACZ75_09800.
Step 2: Precorrin 2 => Sirohydrochlorin. Reaction R03947. No gene is listed for this step.
Step 3: Sirohydrochlorin => Cobalt-sirohydrochlorin. Sirohydrochlorin + Cobalt ion <=> Cobalt-sirohydrochlorin + 2 H+ (R05807, EC 4.99.1.3). Catalysed by sirohydrochlorin cobaltochelatase: ACZ75_01840, ACZ75_11395.
Step 4: Cobalt-sirohydrochlorin => Cobalt-factor III. Cobalt-sirohydrochlorin + S-Adenosyl-L-methionine <=> Cobalt-factor III + S-Adenosyl-L-homocysteine (R05808, EC 2.1.1.151). Catalysed by precorrin-2/cobalt-factor-2 C20-methyltransferase: ACZ75_01860.
Step 5: Cobalt-factor III => Cobalt-precorrin 4. Reaction R11580. No gene is listed for this step.
Step 6: Cobalt-precorrin 4 => Cobalt-precorrin 5A. Cobalt-precorrin 4 + S-Adenosyl-L-methionine <=> Cobalt-precorrin 5A + S-Adenosyl-L-homocysteine (R05810, EC 2.1.1.271). Catalysed by precorrin-4/cobalt-precorrin-4 C11-methyltransferase: ACZ75_01835.
Step 7: Cobalt-precorrin 5A => Cobalt-precorrin 5B. Cobalt-precorrin 5A + H2O <=> Cobalt-precorrin 5B + Acetaldehyde (R07772, EC 3.7.1.12). Catalysed by cobalt-precorrin 5A hydrolase: ACZ75_01865, ACZ75_01870.
Step 8: Cobalt-precorrin 5B => Cobalt-precorrin 6. Cobalt-precorrin 5B + S-Adenosyl-L-methionine <=> Cobalt-precorrin 6 + S-Adenosyl-L-homocysteine (R07773, EC 2.1.1.195). Catalysed by cobalt-precorrin-5B (C1)-methyltransferase: ACZ75_01850.
Step 9: Cobalt-precorrin 6 => Cobalt-dihydro-precorrin 6. Reaction R05812. No gene is listed for this step.
Step 10: Cobalt-dihydro-precorrin 6 => Cobalt-precorrin 7. Cobalt-dihydro-precorrin 6 + S-Adenosyl-L-methionine <=> Cobalt-precorrin 7 + S-Adenosyl-L-homocysteine + CO2 (R07774, EC 2.1.1.196). Catalysed by precorrin-6B C5,15-methyltransferase / cobalt-precorrin-6B C5,C15-methyltransferase: ACZ75_01855.
Step 11: Cobalt-precorrin 7 => Cobalt-precorrin 8. Cobalt-precorrin 7 + S-Adenosyl-L-methionine <=> Cobalt-precorrin 8 + S-Adenosyl-L-homocysteine (R07775, EC 2.1.1.289). Catalysed by precorrin-6B C5,15-methyltransferase / cobalt-precorrin-6B C5,C15-methyltransferase: ACZ75_01855.
Step 12: Cobalt-precorrin 8 <=> Cobyrinate (R05814, EC 5.4.99.60). Catalysed by precorrin-8X/cobalt-precorrin-8 methylmutase: ACZ75_01845.
Step 13: Cobyrinate => Cob(II)yrinate a,c diamide. Cobyrinate + 2 L-Glutamine + 2 ATP + 2 H2O <=> Cob(II)yrinate a,c diamide + 2 L-Glutamate + 2 ADP + 2 Orthophosphate (R05815, EC 6.3.5.11). Catalysed by cobyrinic acid a,c-diamide synthase: ACZ75_15305.

[Pimeloyl-ACP biosynthesis, BioC-BioH pathway, malonyl-ACP => pimeloyl-ACP (module M00572, partly present)]
Step 1: Malonyl-[acyl-carrier protein] => Malonyl-[acp] methyl ester. S-Adenosyl-L-methionine + Malonyl-[acyl-carrier protein] <=> S-Adenosyl-L-homocysteine + Malonyl-[acp] methyl ester (R09543, EC 2.1.1.197). Catalysed by malonyl-CoA O-methyltransferase: ACZ75_14335.
Step 2: Malonyl-[acp] methyl ester => 3-Ketoglutaryl-[acp] methyl ester. Malonyl-[acp] methyl ester + Malonyl-[acyl-carrier protein] <=> 3-Ketoglutaryl-[acp] methyl ester + CO2 + Acyl-carrier protein (R10115, EC 2.3.1.179, 2.3.1.41). Catalysed by 3-oxoacyl-[acyl-carrier-protein] synthase I: ACZ75_26410; 3-oxoacyl-[acyl-carrier-protein] synthase II: ACZ75_01690, ACZ75_19130, ACZ75_26425.
Step 3: 3-Ketoglutaryl-[acp] methyl ester => 3-Hydroxyglutaryl-[acp] methyl ester. 3-Ketoglutaryl-[acp] methyl ester + NADPH + H+ <=> 3-Hydroxyglutaryl-[acp] methyl ester + NADP+ (R10116, EC 1.1.1.100). Catalysed by 3-oxoacyl-[acyl-carrier protein] reductase: fabG (ACZ75_01680), ACZ75_11270, ACZ75_14200, fabG (ACZ75_26420).
Step 4: 3-Hydroxyglutaryl-[acp] methyl ester => Enoylglutaryl-[acp] methyl ester. 3-Hydroxyglutaryl-[acp] methyl ester <=> Enoylglutaryl-[acp] methyl ester + H2O (R10117, EC 4.2.1.59). Catalysed by 3-hydroxyacyl-[acyl-carrier-protein] dehydratase: fabZ (ACZ75_03585).
Step 5: Enoylglutaryl-[acp] methyl ester => Glutaryl-[acp] methyl ester. Enoylglutaryl-[acp] methyl ester + NADPH + H+ <=> Glutaryl-[acp] methyl ester + NADP+ (R10118, EC 1.3.1.10). Catalysed by enoyl-[acyl-carrier protein] reductase I: ACZ75_09415, ACZ75_13025.
Step 6: Glutaryl-[acp] methyl ester => 3-Ketopimeloyl-[acp] methyl ester. Glutaryl-[acp] methyl ester + Malonyl-[acyl-carrier protein] <=> 3-Ketopimeloyl-[acp] methyl ester + CO2 + Acyl-carrier protein (R10119, EC 2.3.1.179, 2.3.1.41). Catalysed by 3-oxoacyl-[acyl-carrier-protein] synthase I: ACZ75_26410; 3-oxoacyl-[acyl-carrier-protein] synthase II: ACZ75_01690, ACZ75_19130, ACZ75_26425.
Step 7: 3-Ketopimeloyl-[acp] methyl ester => 3-Hydroxypimeloyl-[acp] methyl ester. 3-Ketopimeloyl-[acp] methyl ester + NADPH + H+ <=> 3-Hydroxypimeloyl-[acp] methyl ester + NADP+ (R10120, EC 1.1.1.100). Catalysed by 3-oxoacyl-[acyl-carrier protein] reductase: fabG, ACZ75_11270, ACZ75_14200.
Step 8: 3-Hydroxypimeloyl-[acp] methyl ester => Enoylpimeloyl-[acp] methyl ester. 3-Hydroxypimeloyl-[acp] methyl ester <=> Enoylpimeloyl-[acp] methyl ester + H2O (R10121, EC 4.2.1.59). Catalysed by 3-hydroxyacyl-[acyl-carrier-protein] dehydratase: fabZ.
Step 9: Enoylpimeloyl-[acp] methyl ester => Pimeloyl-[acyl-carrier protein] methyl ester. Enoylpimeloyl-[acp] methyl ester + NADPH + H+ <=> Pimeloyl-[acyl-carrier protein] methyl ester + NADP+ (R10122, EC 1.3.1.10). Catalysed by enoyl-[acyl-carrier protein] reductase I: ACZ75_09415, ACZ75_13025.
Step 10: Pimeloyl-[acyl-carrier protein] methyl ester => Pimeloyl-[acyl-carrier protein]. Reaction R09725. No gene is listed for this step.

[Cobalamin biosynthesis, aerobic, uroporphyrinogen III => precorrin 2 => cobyrinate a,c-diamide (module M00925, partly present)]
Step 1: Uroporphyrinogen III => Precorrin 2. Reaction R03194 (ACZ75_11380, ACZ75_09800), as in step 1 of module M00924.
Step 2: Precorrin 2 => Precorrin 3A. S-Adenosyl-L-methionine + Precorrin 2 <=> S-Adenosyl-L-homocysteine + Precorrin 3A + H+ (R03948, EC 2.1.1.130). Catalysed by precorrin-2/cobalt-factor-2 C20-methyltransferase: ACZ75_01860.
Step 3: Precorrin 3A => Precorrin 3B. Reaction R05217. No gene is listed for this step.
Step 4: Precorrin 3B => Precorrin 4. Reaction R05180. No gene is listed for this step.
Step 5: Precorrin 4 => Precorrin 5. S-Adenosyl-L-methionine + Precorrin 4 <=> S-Adenosyl-L-homocysteine + Precorrin 5 (R05181, EC 2.1.1.133). Catalysed by precorrin-4/cobalt-precorrin-4 C11-methyltransferase: ACZ75_01835.
Step 6: Precorrin 5 => Precorrin 6X. Reaction R05219. No gene is listed for this step.
Step 7: Precorrin 6X => Precorrin 6Y. Reaction R05150. No gene is listed for this step.
Step 8: Precorrin 6Y => Precorrin 8X. 2 S-Adenosyl-L-methionine + Precorrin 6Y <=> 2 S-Adenosyl-L-homocysteine + Precorrin 8X + CO2 (R05149, EC 2.1.1.132). Catalysed by precorrin-6B C5,15-methyltransferase / cobalt-precorrin-6B C5,C15-methyltransferase: ACZ75_01855.
Step 9: Precorrin 8X <=> Hydrogenobyrinate (R05177, EC 5.4.99.61). Catalysed by precorrin-8X/cobalt-precorrin-8 methylmutase: ACZ75_01845.
Step 10: Hydrogenobyrinate => Hydrogenobyrinate a,c diamide. Hydrogenobyrinate + 2 L-Glutamine + 2 ATP + 2 H2O <=> Hydrogenobyrinate a,c diamide + 2 Orthophosphate + 2 L-Glutamate + 2 ADP (R05224, EC 6.3.5.9). Catalysed by cobyrinic acid a,c-diamide synthase: ACZ75_15305.
Step 11: Hydrogenobyrinate a,c diamide => Cob(II)yrinate a,c diamide. Hydrogenobyrinate a,c diamide + Cobalt ion + ATP + H2O <=> Cob(II)yrinate a,c diamide + Orthophosphate + ADP + H+ (R05227, EC 6.6.1.2). Catalysed by cobaltochelatase CobN: ACZ75_18205.

[De novo pyrimidine biosynthesis, glutamine (+ PRPP) => UMP (module M00051, partly present)]
Step 1: L-Glutamine => Carbamoyl phosphate. 2 ATP + L-Glutamine + HCO3- + H2O <=> 2 ADP + Orthophosphate + L-Glutamate + Carbamoyl phosphate (R00575, EC 6.3.5.5). Catalysed by carbamoyl-phosphate synthase large subunit: carB (ACZ75_07065), carB (ACZ75_09260); carbamoyl-phosphate synthase small subunit: ACZ75_07070, ACZ75_09265.
Step 2: Carbamoyl phosphate => N-Carbamoyl-L-aspartate. Carbamoyl phosphate + L-Aspartate <=> Orthophosphate + N-Carbamoyl-L-aspartate (R01397, EC 2.1.3.2). Catalysed by aspartate carbamoyltransferase catalytic subunit: pyrB (ACZ75_23120).
Step 3: N-Carbamoyl-L-aspartate => (S)-Dihydroorotate. (S)-Dihydroorotate + H2O <=> N-Carbamoyl-L-aspartate (R01993, EC 3.5.2.3). Catalysed by dihydroorotase: ACZ75_21045, ACZ75_23125.
Step 4: (S)-Dihydroorotate => Orotate. (S)-Dihydroorotate + Quinone <=> Orotate + Hydroquinone (R01868, EC 1.3.5.2). Catalysed by dihydroorotate dehydrogenase: ACZ75_24850.
Step 5: Orotate + 5-Phospho-alpha-D-ribose 1-diphosphate => Orotidine 5'-phosphate. Orotidine 5'-phosphate + Diphosphate <=> Orotate + 5-Phospho-alpha-D-ribose 1-diphosphate (R01870, EC 2.4.2.10). Catalysed by orotate phosphoribosyltransferase: ACZ75_15040.
Step 6: Orotidine 5'-phosphate => UMP. Orotidine 5'-phosphate <=> UMP + CO2 (R00965, EC 4.1.1.23). Catalysed by orotidine-5'-phosphate decarboxylase: pyrF (ACZ75_12700).

[NAD biosynthesis, tryptophan => quinolinate => NAD (module M00912, partly present)]
Step 1: L-Tryptophan => L-Formylkynurenine. L-Tryptophan + Oxygen <=> L-Formylkynurenine (R00678, EC 1.13.11.11). Catalysed by tryptophan 2,3-dioxygenase: ACZ75_01285.
Step 2: L-Formylkynurenine => L-Kynurenine. L-Formylkynurenine + H2O <=> Formate + L-Kynurenine (R01959, EC 3.5.1.9). Catalysed by arylformamidase: ACZ75_23690.
Step 3: L-Kynurenine => 3-Hydroxy-L-kynurenine. Reaction R01960. No gene is listed for this step.
Step 4: 3-Hydroxy-L-kynurenine => 3-Hydroxyanthranilate. 3-Hydroxy-L-kynurenine + H2O <=> 3-Hydroxyanthranilate + L-Alanine (R02668, EC 3.7.1.3). Catalysed by kynureninase: ACZ75_01290.
Step 5: 3-Hydroxyanthranilate => 2-Amino-3-carboxymuconate semialdehyde. Reaction R02665. No gene is listed for this step.
Step 6: 2-Amino-3-carboxymuconate semialdehyde => Quinolinate. Quinolinate + H2O <=> 2-Amino-3-carboxymuconate semialdehyde (R04293). Non-enzymatic.
Step 7: Quinolinate => Nicotinate D-ribonucleotide. Reaction R03348 (ACZ75_04955), as in step 3 of module M00115.
Step 8: Nicotinate D-ribonucleotide => Deamino-NAD+. Reaction R03005 (ACZ75_23890), as in step 4 of module M00115.
Step 9: Deamino-NAD+ => NAD+. Reaction R00257 (nadE), as in step 5 of module M00115.

[Thiamine biosynthesis, prokaryotes, AIR (+ DXP/tyrosine) => TMP/TPP (module M00127, partly present)]
Step 1: Sulfur-carrier protein => Adenylyl-[sulfur-carrier protein]. Reaction R07459. No gene is listed for this step.
Step 2: Adenylyl-[sulfur-carrier protein] => Thiocarboxy-[sulfur-carrier protein]. Reaction R07461. No gene is listed for this step.
Step 3: New starting compound: L-Tyrosine => Iminoglycine. Reaction R10246. No gene is listed for this step.
Step 4: 1-Deoxy-D-xylulose 5-phosphate + Iminoglycine + Thiocarboxy-[sulfur-carrier protein] => 2-[(2R,5Z)-2-Carboxy-4-methylthiazol-5(2H)-ylidene]ethyl phosphate. 1-Deoxy-D-xylulose 5-phosphate + Iminoglycine + Thiocarboxy-[sulfur-carrier protein] <=> 2-[(2R,5Z)-2-Carboxy-4-methylthiazol-5(2H)-ylidene]ethyl phosphate + Sulfur-carrier protein + 2 H2O (R10247, EC 2.8.1.10). Catalysed by thiazole synthase: ACZ75_14655.
Step 5: 2-[(2R,5Z)-2-Carboxy-4-methylthiazol-5(2H)-ylidene]ethyl phosphate => 2-(2-Carboxy-4-methylthiazol-5-yl)ethyl phosphate. Reaction R09977. No gene is listed for this step.
Step 6: New starting compound: Aminoimidazole ribotide => 4-Amino-2-methyl-5-(phosphooxymethyl)pyrimidine. Aminoimidazole ribotide + S-Adenosyl-L-methionine <=> 4-Amino-2-methyl-5-(phosphooxymethyl)pyrimidine + 5'-Deoxyadenosine + L-Methionine + Formate + CO (R03472, EC 4.1.99.17). Catalysed by phosphomethylpyrimidine synthase: ACZ75_14665.
Step 7: 4-Amino-2-methyl-5-(phosphooxymethyl)pyrimidine => 4-Amino-5-hydroxymethyl-2-methylpyrimidine diphosphate. ATP + 4-Amino-2-methyl-5-(phosphooxymethyl)pyrimidine <=> ADP + 4-Amino-5-hydroxymethyl-2-methylpyrimidine diphosphate (R04509, EC 2.7.4.7). Catalysed by hydroxymethylpyrimidine/phosphomethylpyrimidine kinase: ACZ75_23065.
Step 8: 4-Amino-5-hydroxymethyl-2-methylpyrimidine diphosphate + 2-(2-Carboxy-4-methylthiazol-5-yl)ethyl phosphate => Thiamin monophosphate. 4-Amino-5-hydroxymethyl-2-methylpyrimidine diphosphate + 2-(2-Carboxy-4-methylthiazol-5-yl)ethyl phosphate <=> Thiamin monophosphate + Diphosphate + CO2 (R10712, EC 2.5.1.3). Catalysed by thiamine-phosphate pyrophosphorylase: ACZ75_14640.
Step 9: Thiamin monophosphate => Thiamin diphosphate. ATP + Thiamin monophosphate <=> ADP + Thiamin diphosphate (R00617, EC 2.7.4.16). Catalysed by thiamine-monophosphate kinase: ACZ75_22225.

[Pyridoxal phosphate biosynthesis, erythrose-4P => pyridoxal-P (module M00124, partly present)]
Step 1: D-Erythrose 4-phosphate <=> 4-Phospho-D-erythronate. Reaction R01825. No gene is listed for this step.
Step 2: 4-Phospho-D-erythronate <=> 2-Oxo-3-hydroxy-4-phosphobutanoate. Reaction R04210. No gene is listed for this step.
Step 3: 2-Oxo-3-hydroxy-4-phosphobutanoate <=> O-Phospho-4-hydroxy-L-threonine. O-Phospho-4-hydroxy-L-threonine + 2-Oxoglutarate <=> 2-Oxo-3-hydroxy-4-phosphobutanoate + L-Glutamate (R05085, EC 2.6.1.52). Catalysed by phosphoserine aminotransferase: ACZ75_12095.
Step 4: O-Phospho-4-hydroxy-L-threonine => 2-Amino-3-oxo-4-phosphonooxybutyrate. O-Phospho-4-hydroxy-L-threonine + NAD+ <=> 2-Amino-3-oxo-4-phosphonooxybutyrate + NADH + H+ (R05681, EC 1.1.1.262). Catalysed by 4-hydroxythreonine-4-phosphate dehydrogenase: pdxA (ACZ75_21425).
Step 5: 2-Amino-3-oxo-4-phosphonooxybutyrate => 3-Amino-2-oxopropyl phosphate. 2-Amino-3-oxo-4-phosphonooxybutyrate <=> 3-Amino-2-oxopropyl phosphate + CO2 (R07406, EC 1.1.1.262). Catalysed by 4-hydroxythreonine-4-phosphate dehydrogenase: pdxA.
Step 6: 3-Amino-2-oxopropyl phosphate => Pyridoxine phosphate. 3-Amino-2-oxopropyl phosphate + 1-Deoxy-D-xylulose 5-phosphate <=> Pyridoxine phosphate + Orthophosphate + 2 H2O (R05838, EC 2.6.99.2). Catalysed by pyridoxine 5-phosphate synthase: ACZ75_01750.
Step 7: Pyridoxine phosphate => Pyridoxal phosphate. Pyridoxine phosphate + Oxygen <=> Hydrogen peroxide + Pyridoxal phosphate (R00278, EC 1.4.3.5). Catalysed by pyridoxamine 5'-phosphate oxidase: ACZ75_22150.

[Pantothenate biosynthesis, valine/L-aspartate => pantothenate (module M00119, partly present)]
Step 1: L-Valine <=> 3-Methyl-2-oxobutanoic acid. L-Valine + 2-Oxoglutarate <=> 3-Methyl-2-oxobutanoic acid + L-Glutamate (R01214, EC 2.6.1.42). Catalysed by branched-chain amino acid aminotransferase: ACZ75_10270.
Step 2: 3-Methyl-2-oxobutanoic acid => 2-Dehydropantoate. 5,10-Methylenetetrahydrofolate + 3-Methyl-2-oxobutanoic acid + H2O <=> Tetrahydrofolate + 2-Dehydropantoate (R01226, EC 2.1.2.11). Catalysed by 3-methyl-2-oxobutanoate hydroxymethyltransferase: panB (ACZ75_21905).
Step 3: 2-Dehydropantoate => (R)-Pantoate. (R)-Pantoate + NADP+ <=> 2-Dehydropantoate + NADPH + H+ (R02472, EC 1.1.1.169). Catalysed by 2-dehydropantoate 2-reductase: ACZ75_09850.
Step 4: New starting compound: L-Aspartate => beta-Alanine. Reaction R00489. No gene is listed for this step.
Step 5: (R)-Pantoate + beta-Alanine => Pantothenate. ATP + (R)-Pantoate + beta-Alanine <=> AMP + Diphosphate + Pantothenate (R02473, EC 6.3.2.1). Catalysed by pantoate--beta-alanine ligase: ACZ75_01375.

[C1-unit interconversion, prokaryotes (module M00140, partly present)]
Step 1: Tetrahydrofolate => 5,10-Methylenetetrahydrofolate. 5,10-Methylenetetrahydrofolate + Glycine + H2O <=> Tetrahydrofolate + L-Serine (R00945, EC 2.1.2.1). Catalysed by glycine hydroxymethyltransferase: glyA (ACZ75_10665).
Step 2: 5,10-Methylenetetrahydrofolate <=> 5,10-Methenyltetrahydrofolate. 5,10-Methylenetetrahydrofolate + NADP+ <=> 5,10-Methenyltetrahydrofolate + NADPH (R01220, EC 1.5.1.5). Catalysed by methylenetetrahydrofolate dehydrogenase (NADP+) / methenyltetrahydrofolate cyclohydrolase: ACZ75_24500.
Step 3: 5,10-Methenyltetrahydrofolate <=> 10-Formyltetrahydrofolate. 5,10-Methenyltetrahydrofolate + H2O <=> 10-Formyltetrahydrofolate + H+ (R01655, EC 3.5.4.9). Catalysed by methylenetetrahydrofolate dehydrogenase (NADP+) / methenyltetrahydrofolate cyclohydrolase: ACZ75_24500.
Step 4: 10-Formyltetrahydrofolate => Tetrahydrofolate. Reaction R00943. No gene is listed for this step.

[Further reactions]
* Demethylmenaquinol => Menaquinol. Demethylmenaquinol + S-Adenosyl-L-methionine <=> Menaquinol + S-Adenosyl-L-homocysteine (R09736, EC 2.1.1.163). Catalysed by demethylmenaquinone methyltransferase / 2-methoxy-6-polyprenyl-1,4-benzoquinol methylase: ACZ75_16190.
* Coproporphyrin III => Fe-coproporphyrin III. Fe-coproporphyrin III + 2 H+ <=> Coproporphyrin III + Fe2+ (R11329, EC 4.99.1.9). Catalysed by protoporphyrin/coproporphyrin ferrochelatase: ACZ75_21755.
* D-Mannose 1-phosphate => GDP-mannose. GTP + D-Mannose 1-phosphate <=> Diphosphate + GDP-mannose (R00885, EC 2.7.7.13). Catalysed by mannose-1-phosphate guanylyltransferase: ACZ75_11665.
* D-Glucose 1-phosphate => UDP-glucose. UTP + D-Glucose 1-phosphate <=> Diphosphate + UDP-glucose (R00289, EC 2.7.7.9). Catalysed by UTP--glucose-1-phosphate uridylyltransferase: ACZ75_03470; UTP---glucose-1-phosphate uridylyltransferase: ACZ75_11665.
* Thiamin monophosphate => Thiamine. Thiamin monophosphate + H2O <=> Thiamine + Orthophosphate (R02135, EC 3.1.3.1). Catalysed by alkaline phosphatase: ACZ75_15530, ACZ75_15535, ACZ75_22880, ACZ75_22885.
* 3-Aminopropanal => beta-Alanine. 3-Aminopropanal + NAD+ + H2O <=> beta-Alanine + NADH + H+ (R00904, EC 1.2.1.3). Catalysed by aldehyde dehydrogenase (NAD+): ACZ75_13735.
* 8-Amino-7-(carboxyamino)nonanoate => Dethiobiotin. 8-Amino-7-(carboxyamino)nonanoate + ATP <=> Dethiobiotin + ADP + Orthophosphate (R12934, EC 6.3.3.3). Catalysed by dethiobiotin synthetase: ACZ75_19575.
* Chorismate => 4-Amino-4-deoxychorismate. Chorismate + L-Glutamine <=> 4-Amino-4-deoxychorismate + L-Glutamate (R01716, EC 2.6.1.85). Catalysed by para-aminobenzoate synthetase / 4-amino-4-deoxychorismate lyase: ACZ75_18795.
* 4-Amino-4-deoxychorismate => 4-Aminobenzoate. 4-Amino-4-deoxychorismate <=> 4-Aminobenzoate + Pyruvate (R05553, EC 4.1.3.38). Catalysed by para-aminobenzoate synthetase / 4-amino-4-deoxychorismate lyase: ACZ75_18795.
* Phylloquinone => Phylloquinol. Phylloquinone + NADH + H+ <=> Phylloquinol + NAD+ (R03816, EC 1.6.5.2). Catalysed by NAD(P)H dehydrogenase (quinone): ACZ75_05450; NAD(P)H dehydrogenase (quinone): ACZ75_07000; NAD(P)H dehydrogenase (quinone): ACZ75_09055.
* Heme => Heme O. Heme + H2O + trans,trans-Farnesyl diphosphate <=> Heme O + Diphosphate (R07411, EC 2.5.1.141). Catalysed by heme o synthase: ACZ75_14285.
* Heme O => Heme A. Heme O + H2O + 2 Acceptor <=> Heme A + 2 Reduced acceptor (R07412, EC 1.17.99.9). Catalysed by heme a synthase: ACZ75_14290.
* GTP => 7,8-Dihydroneopterin 3'-triphosphate. GTP + H2O <=> 7,8-Dihydroneopterin 3'-triphosphate + Formate (R00424, EC 3.5.4.16). Catalysed by GTP cyclohydrolase IA: ACZ75_20430.
* 7,8-Dihydroneopterin 3'-triphosphate => 6-Pyruvoyltetrahydropterin. 7,8-Dihydroneopterin 3'-triphosphate <=> 6-Pyruvoyltetrahydropterin + Triphosphate (R04286, EC 4.2.3.12). Catalysed by 6-pyruvoyltetrahydropterin/6-carboxytetrahydropterin synthase: ACZ75_04905.
* 4-Methyl-5-(2-phosphooxyethyl)thiazole + 4-Amino-5-hydroxymethyl-2-methylpyrimidine diphosphate => Thiamin monophosphate. 4-Amino-5-hydroxymethyl-2-methylpyrimidine diphosphate + 4-Methyl-5-(2-phosphooxyethyl)thiazole <=> Diphosphate + Thiamin monophosphate (R03223, EC 2.5.1.3). Catalysed by thiamine-phosphate pyrophosphorylase: ACZ75_14640.
* Menaquinone => Menaquinol. Menaquinone + H+ + NADH <=> Menaquinol + NAD+ (R02964, EC 1.6.5.2). Catalysed by NAD(P)H dehydrogenase (quinone): ACZ75_05450; NAD(P)H dehydrogenase (quinone): ACZ75_07000; NAD(P)H dehydrogenase (quinone): ACZ75_09055.
* NAD+ => NADP+. ATP + NAD+ <=> ADP + NADP+ (R00104, EC 2.7.1.23). Catalysed by NAD+ kinase: ppnK (ACZ75_21745).
* Dihydrofolate <=> Folate. Dihydrofolate + NAD+ <=> Folate + NADH + H+ (R02235, EC 1.5.1.3). Catalysed by dihydrofolate reductase: ACZ75_07075.
* Folate => Tetrahydrofolate. Tetrahydrofolate + 2 NAD+ <=> Folate + 2 NADH + 2 H+ (R00937, EC 1.5.1.3). Catalysed by dihydrofolate reductase: ACZ75_07075.
* Tetrahydrofolate <=> THF-L-glutamate. ATP + Tetrahydrofolate + L-Glutamate <=> ADP + Orthophosphate + THF-L-glutamate (R00942, EC 6.3.2.17). Catalysed by dihydrofolate synthase / folylpolyglutamate synthase: ACZ75_26055.
* Folate => Tetrahydrofolate. Tetrahydrofolate + 2 NADP+ <=> Folate + 2 NADPH + 2 H+ (R00940, EC 1.5.1.3). Catalysed by dihydrofolate reductase: ACZ75_07075.
* Dihydrofolate <=> Folate. Dihydrofolate + NADP+ <=> Folate + NADPH + H+ (R02236, EC 1.5.1.3). Catalysed by dihydrofolate reductase: ACZ75_07075.
* 4-Amino-5-hydroxymethyl-2-methylpyrimidine => 4-Amino-2-methyl-5-(phosphooxymethyl)pyrimidine. ATP + 4-Amino-5-hydroxymethyl-2-methylpyrimidine <=> ADP + 4-Amino-2-methyl-5-(phosphooxymethyl)pyrimidine (R03471, EC 2.7.1.49). Catalysed by hydroxymethylpyrimidine/phosphomethylpyrimidine kinase: ACZ75_23065.
* Enzyme N6-(dihydrolipoyl)lysine <=> Enzyme N6-(lipoyl)lysine. Enzyme N6-(dihydrolipoyl)lysine + NAD+ <=> Enzyme N6-(lipoyl)lysine + NADH + H+ (R07618, EC 1.8.1.4). Catalysed by dihydrolipoyl dehydrogenase: ACZ75_03990, ACZ75_19950, ACZ75_24525, ACZ75_26660.
* L-Methionine => S-Adenosyl-L-methionine. Orthophosphate + Diphosphate + S-Adenosyl-L-methionine <=> ATP + L-Methionine + H2O (R00177, EC 2.5.1.6). Catalysed by S-adenosylmethionine synthetase: ACZ75_17410.
* Nicotinate => Nicotinate D-ribonucleotide. Nicotinate D-ribonucleotide + Diphosphate + ADP + Orthophosphate <=> Nicotinate + 5-Phospho-alpha-D-ribose 1-diphosphate + ATP + H2O + H+ (R01724, EC 6.3.4.21). Catalysed by nicotinate phosphoribosyltransferase: ACZ75_12210.
* Cob(I)alamin => Cobamide coenzyme. ATP + Cob(I)alamin <=> Triphosphate + Cobamide coenzyme (R01492, EC 2.5.1.17). Catalysed by cob(I)alamin adenosyltransferase: ACZ75_14425; cob(I)alamin adenosyltransferase: ACZ75_15300.
* 3-(4-Hydroxyphenyl)pyruvate => Homogentisate. 3-(4-Hydroxyphenyl)pyruvate + Oxygen <=> Homogentisate + CO2 (R02521, EC 1.13.11.27). Catalysed by 4-hydroxyphenylpyruvate dioxygenase: ACZ75_17350.
* L-Cysteine => [Enzyme]-S-sulfanylcysteine. [Enzyme]-cysteine + L-Cysteine <=> [Enzyme]-S-sulfanylcysteine + L-Alanine (R07460, EC 2.8.1.7). Catalysed by cysteine desulfurase: ACZ75_00325, ACZ75_17130.
* Reduced FMN => Dimethylbenzimidazole. Reduced FMN + Oxygen <=> Dimethylbenzimidazole + D-Erythrose 4-phosphate + H2O (R09083, EC 1.13.11.79). Catalysed by 5,6-dimethylbenzimidazole synthase: ACZ75_15335.
* 7,8-Dihydrobiopterin => Tetrahydrobiopterin. Tetrahydrobiopterin + NADP+ <=> 7,8-Dihydrobiopterin + NADPH + H+ (R11765, EC 1.5.1.3). Catalysed by dihydrofolate reductase: ACZ75_07075.
* THF-polyglutamate <=> THF-polyglutamate. ATP + THF-polyglutamate(n) + L-Glutamate <=> ADP + Orthophosphate + THF-polyglutamate(n+1) (R04241, EC 6.3.2.17). Catalysed by dihydrofolate synthase / folylpolyglutamate synthase: ACZ75_26055.

[Other genes on the map]
* ACZ75_02300: sterol-binding protein [K24843]

[Modules complete in this genome]
* Riboflavin biosynthesis, plants and bacteria, GTP => riboflavin/FMN/FAD (M00125)
* Tetrahydrofolate biosynthesis, GTP => THF (M00126)
* Adenine ribonucleotide biosynthesis, IMP => ADP,ATP (M00049)
* Pyrimidine ribonucleotide biosynthesis, UMP => UDP/UTP,CDP/CTP (M00052)
* NAD biosynthesis, aspartate => quinolinate => NAD (M00115)
* Ubiquinone biosynthesis, prokaryotes, chorismate (+ polyprenyl-PP) => ubiquinol (M00117)
* Glutathione biosynthesis, glutamate => glutathione (M00118)
* Coenzyme A biosynthesis, pantothenate => CoA (M00120)
* Heme biosynthesis, plants and bacteria, glutamate => heme (M00121)
* Cobalamin biosynthesis, cobyrinate a,c-diamide => cobalamin (M00122)
* Biotin biosynthesis, pimeloyl-ACP/CoA => biotin (M00123)
* Lipoic acid biosynthesis, plants and bacteria, octanoyl-ACP => dihydrolipoyl-E2/H (M00881)
* Molybdenum cofactor biosynthesis, GTP => molybdenum cofactor (M00880)
* Ubiquinone biosynthesis, O2-independent, prokaryotes, chorismate (+ polyprenyl-PP) => ubiquinol (M00989)
